. (ModelSEED/MicrobiomeNotebooks): Methane metabolism
Organism: Alistipes indistinctus YIT 12060
13 reactions and 4 genes.
The model file names no subsystems; reactions are grouped by the subsystem or pathway that their identifiers have in BiGG, VMH, KEGG or MetaCyc, so a group may be only a fragment of its pathway.

1. ATP:D-fructose-6-phosphate 1-phosphotransferase, EC 2.7.1.11
   ATP + D-fructose-6-phosphate -> ADP + H+ + D-fructose-1,6-bisphosphate  (cytosol)
   Genes: KIHMBJ_02295 or KIHMBJ_03900

2. D-fructose-1,6-bisphosphate D-glyceraldehyde-3-phosphate-lyase (glycerone-phosphate-forming), EC 4.1.2.13
   D-fructose-1,6-bisphosphate <-> Glycerone-phosphate + Glyceraldehyde3-phosphate  (cytosol)
   Genes: KIHMBJ_02300 or KIHMBJ_09630

3. (R)-(homo)3citrate dehydratase, EC 4.2.1.114
   (R)-(homo)3citrate -> H2O + cis-(homo)3aconitate  (cytosol)

4. cis-(homo)3aconitate hydrolase, EC 4.2.1.114
   cis-(homo)3aconitate + H2O -> (-)threo-iso(homo)3citrate  (cytosol)

5. rxn11858, EC 4.1.3.-
   2-Oxoadipate + H2O + Acetyl-CoA -> (R)-(homo)2citrate + CoA + H+  (cytosol)

6. (R)-(homo)2citrate dehydratase, EC 4.2.1.114
   (R)-(homo)2citrate -> H2O + cis-(homo)2aconitate  (cytosol)

7. cis-(homo)2aconitate hydrolase, EC 4.2.1.114
   cis-(homo)2aconitate + H2O -> (-)threo-iso(homo)2citrate  (cytosol)

8. 7-mercaptoheptanoylthreonine synthase
   ATP + L-Threonine + 7-mercaptoheptanoic acid -> ADP + Phosphate + H+ + 7-mercaptoheptanoylthreonine  (cytosol)

9. coenzyme b synthatse, EC 2.7.1.-
   7-mercaptoheptanoylthreonine + ATP -> ADP + HTP  (cytosol)

10. (2S)-lactyl-2-diphospho-5'-guanosine:7,8-didemethyl-8-hydroxy-5-deazariboflavin lactylphosphotransferase, EC 2.7.8.28
   7,8-didemethyl-8-hydroxy-5-deazariboflavin + lactyl-(2)-diphospho-(5')-guanosine -> H+ + GMP + 10-[(2S,3S,4R)-5-{[(1S)-1-carboxylatoethyl phosphonato]oxy}-2,3,4-trihydroxypentyl]-8-hydroxy- 2,4-dioxo-2H,3H,4H,10H-pyrimido[4,5-b]quinolin-3-ide  (cytosol)

11. L-glutamate:coenzyme F420-0 ligase (GDP-forming), EC 6.3.2.31
   10-[(2S,3S,4R)-5-{[(1S)-1-carboxylatoethyl phosphonato]oxy}-2,3,4-trihydroxypentyl]-8-hydroxy- 2,4-dioxo-2H,3H,4H,10H-pyrimido[4,5-b]quinolin-3-ide + L-Glutamate + GTP -> Coenzyme F420-1 + Phosphate + GDP + H+  (cytosol)

12. L-glutamate:coenzyme F420-1 ligase (GDP-forming), EC 6.3.2.34
   L-Glutamate + GTP + Coenzyme F420-1 -> Phosphate + GDP + H+ + Coenzyme F420  (cytosol)

13. L-glutamate:coenzyme gamma-F420-2 (ADP-forming), EC 6.3.2.32
   Coenzyme F420 + ATP + L-Glutamate -> ADP + Phosphate + H+ + 5-O-({[(2S)-1-{[(1S)-1-carboxylato-4-{[(1S)-1-carboxylato-4-{[(1S)-1,3-dicarboxylatopropyl]amino}-4-oxobutyl]amino}-4-oxobutyl]amino}-1-oxopropan-2-yl]oxy}phosphinato)-1-deoxy-1-(8-hydroxy-2,4-dioxo-2H-pyrimido[4,5-b]quinolin-3-id-10(4H)-yl)-D-ribitol  (cytosol)